BiGGr 562_16323: Nucleotide Salvage Pathway
Organism: Escherichia coli (genome 562.16323)
128 reactions and 85 genes.
The model file names no subsystems; reactions are grouped by the subsystem or pathway that their identifiers have in BiGG, VMH, KEGG or MetaCyc, so a group may be only a fragment of its pathway.

1. Ap5A hydrolase (AP5AH), EC 3.6.1.61
   P(1),P(5)-bis(5'-adenosyl) pentaphosphate(5-) + H2O -> ADP(3-) + ATP(4-) + 2 hydron  (cytosol)
   Genes: BPCIENNM_04313

2. nucleoside-diphosphate kinase (ATP:dGDP) (NDPK5), EC 2.7.4.6
   ATP(4-) + dGDP(3-) <-> ADP(3-) + dGTP(4-)  (cytosol)
   Genes: BPCIENNM_03881 or BPCIENNM_01495

3. nucleoside-diphosphate kinase (ATP:dUDP) (NDPK6), EC 2.7.4.6
   ATP(4-) + dUDP(3-) <-> ADP(3-) + dUTP(4-)  (cytosol)
   Genes: BPCIENNM_03881 or BPCIENNM_01495

4. nucleoside-diphosphate kinase (ATP:dADP) (NDPK8), EC 2.7.4.6
   ATP(4-) + dADP(3-) <-> ADP(3-) + dATP(4-)  (cytosol)
   Genes: BPCIENNM_03881 or BPCIENNM_01495

5. adentylate kinase (ITP) (ADK4)
   adenosine 5'-monophosphate(2-) + ITP(4-) <-> ADP(3-) + IDP(3-)  (cytosol)
   Genes: BPCIENNM_03881

6. UMP kinase (UMPK), EC 2.7.4.14, 2.7.4.22, 2.7.4.4
   ATP(4-) + uridine 5'-monophosphate(2-) <-> ADP(3-) + UDP(3-)  (cytosol)
   Genes: BPCIENNM_03378 or BPCIENNM_04198

7. nucleoside-diphosphate kinase (ATP:dCDP) (NDPK7), EC 2.7.4.6
   ATP(4-) + dCDP(3-) <-> ADP(3-) + dCTP(4-)  (cytosol)
   Genes: BPCIENNM_03881 or BPCIENNM_01495

8. adenylate kinase (ADK1), EC 2.7.4.3
   adenosine 5'-monophosphate(2-) + ATP(4-) <-> 2 ADP(3-)  (cytosol)
   Genes: BPCIENNM_03881

9. nucleoside-diphosphate kinase (ATP:UDP) (NDPK2), EC 2.7.4.6
   ATP(4-) + UDP(3-) <-> ADP(3-) + UTP(4-)  (cytosol)
   Genes: BPCIENNM_03881 or BPCIENNM_01495

10. nucleoside-diphosphate kinase (ATP:CDP) (NDPK3), EC 2.7.4.6
   ATP(4-) + CDP(3-) <-> ADP(3-) + CTP(4-)  (cytosol)
   Genes: BPCIENNM_01495 or BPCIENNM_03881

11. nucleoside-diphosphate kinase (ATP:dTDP) (NDPK4), EC 2.7.4.6
   ATP(4-) + dTDP(3-) <-> ADP(3-) + dTTP(4-)  (cytosol)
   Genes: BPCIENNM_03881 or BPCIENNM_01495

12. deoxyguanylate kinase (dGMP:ATP) (DGK1), EC 2.7.4.12, 2.7.4.13, 2.7.4.8
   ATP(4-) + 2'-deoxyguanosine 5'-monophosphate(2-) <-> ADP(3-) + dGDP(3-)  (cytosol)
   Genes: BPCIENNM_00016

13. dTMP kinase (DTMPK), EC 2.7.4.12, 2.7.4.13, 2.7.4.9
   ATP(4-) + dTMP(2-) <-> ADP(3-) + dTDP(3-)  (cytosol)
   Genes: BPCIENNM_03135

14. nucleoside-diphosphate kinase (ATP:GDP) (NDPK1), EC 2.7.4.6
   ATP(4-) + GDP(3-) <-> ADP(3-) + GTP(4-)  (cytosol)
   Genes: BPCIENNM_03881 or BPCIENNM_01495

15. adentylate kinase (GTP) (ADK3), EC 2.7.4.10, 2.7.4.4
   adenosine 5'-monophosphate(2-) + GTP(4-) <-> ADP(3-) + GDP(3-)  (cytosol)
   Genes: BPCIENNM_03881

16. cytidylate kinase (CMP) (CYTK1), EC 2.7.4.14, 2.7.4.25
   ATP(4-) + cytidine 5'-monophosphate(2-) <-> ADP(3-) + CDP(3-)  (cytosol)
   Genes: BPCIENNM_03378

17. cytidylate kinase (dCMP) (CYTK2), EC 2.7.4.13, 2.7.4.14, 2.7.4.25
   ATP(4-) + 2'-deoxycytosine 5'-monophosphate(2-) <-> ADP(3-) + dCDP(3-)  (cytosol)
   Genes: BPCIENNM_03378

18. guanylate kinase (GMP:ATP) (GK1), EC 2.7.4.8
   ATP(4-) + guanosine 5'-monophosphate(2-) <-> ADP(3-) + GDP(3-)  (cytosol)
   Genes: BPCIENNM_00016

19. deoxyadenylate kinase (DADK), EC 2.7.4.11, 2.7.4.13, 2.7.4.3
   ATP(4-) + 2'-deoxyadenosine 5'-monophosphate(2-) <-> ADP(3-) + dADP(3-)  (cytosol)
   Genes: BPCIENNM_03881

20. nucleoside-diphosphatase (GDP) (NDP3), EC 3.6.1.42, 3.6.1.5, 3.6.1.6
   GDP(3-) + H2O -> guanosine 5'-monophosphate(2-) + hydron + phosphate  (cytosol)
   Genes: BPCIENNM_03097 or BPCIENNM_05024

21. 5'-nucleotidase (GMP) (NTD9), EC 3.1.3.5
   guanosine 5'-monophosphate(2-) + H2O -> guanosine + phosphate  (cytosol)
   Genes: BPCIENNM_01241 or BPCIENNM_00476 or BPCIENNM_04825 or BPCIENNM_03660

22. purine-nucleoside phosphorylase (Guanosine) (PUNP3), EC 2.4.2.1, 2.4.2.15
   guanosine + phosphate <-> guanine + alpha-D-ribose 1-phosphate(2-)  (cytosol)
   Genes: BPCIENNM_04382

23. guanine phosphoribosyltransferase (GUAPRT), EC 2.4.2.22, 2.4.2.7, 2.4.2.8
   guanine + 5-O-phosphonato-alpha-D-ribofuranosyl diphosphate(5-) -> guanosine 5'-monophosphate(2-) + diphosphate(3-)  (cytosol)
   Genes: BPCIENNM_04242 or BPCIENNM_04099

24. nicotinate-nucleotide adenylyltransferase (NNATr), EC 2.7.7.1, 2.7.7.18
   ATP(4-) + hydron + nicotinate D-ribonucleotide(2-) <-> deamido-NAD(2-) + diphosphate(3-)  (cytosol)
   Genes: BPCIENNM_03693

25. purine-nucleoside phosphorylase (Deoxyguanosine) (PUNP4), EC 2.4.2.1, 2.4.2.4
   2'-deoxyguanosine + phosphate <-> 2-deoxy-alpha-D-ribose 1-phosphate(2-) + guanine  (cytosol)
   Genes: BPCIENNM_04382

26. thymidine phosphorylase (TMDPP), EC 2.4.2.2, 2.4.2.4
   phosphate + thymidine <-> 2-deoxy-alpha-D-ribose 1-phosphate(2-) + thymine  (cytosol)
   Genes: BPCIENNM_04384

27. purine-nucleoside phosphorylase (Deoxyinosine) (PUNP6), EC 2.4.2.1, 2.4.2.4
   2'-deoxyinosine + phosphate <-> 2-deoxy-alpha-D-ribose 1-phosphate(2-) + hypoxanthine  (cytosol)
   Genes: BPCIENNM_04382

28. hypoxanthine phosphoribosyltransferase (Hypoxanthine) (HXPRT), EC 2.4.2.8
   hypoxanthine + 5-O-phosphonato-alpha-D-ribofuranosyl diphosphate(5-) -> IMP(2-) + diphosphate(3-)  (cytosol)
   Genes: BPCIENNM_04099 or BPCIENNM_04242

29. 5'-nucleotidase (IMP) (NTD11), EC 3.1.3.5, 3.1.3.99
   H2O + IMP(2-) -> inosine + phosphate  (cytosol)
   Genes: BPCIENNM_01241 or BPCIENNM_00476

30. purine-nucleoside phosphorylase (Inosine) (PUNP5), EC 2.4.2.1, 2.4.2.15
   inosine + phosphate <-> hypoxanthine + alpha-D-ribose 1-phosphate(2-)  (cytosol)
   Genes: BPCIENNM_04382

31. hypoxanthine dehydrogenase (HXAND), EC 1.17.1.4
   H2O + hypoxanthine + NAD(1-) -> hydron + NADH(2-) + 7H-xanthine  (cytosol)
   Genes: BPCIENNM_01105 and BPCIENNM_01104 and BPCIENNM_01103

32. Adenosine deaminase (ADA), EC 3.5.4.4
   adenosine + H2O + hydron -> inosine + ammonium  (cytosol)
   Genes: BPCIENNM_02543

33. insosine kinase (INSK), EC 2.7.1.73
   ATP(4-) + inosine -> ADP(3-) + hydron + IMP(2-)  (cytosol)
   Genes: BPCIENNM_03878

34. Deoxyadenosine deaminase (DADA), EC 3.5.4.4
   2'-deoxyadenosine + H2O + hydron -> 2'-deoxyinosine + ammonium  (cytosol)
   Genes: BPCIENNM_02543

35. adenine deaminase (ADD), EC 3.5.4.2
   adenine + H2O + hydron -> hypoxanthine + ammonium  (cytosol)
   Genes: BPCIENNM_00036

36. cytidine deaminase (CYTD), EC 3.5.4.5
   cytidine + H2O + hydron -> ammonium + uridine  (cytosol)
   Genes: BPCIENNM_01855

37. pyrimidine-nucleoside phosphorylase (uracil) (PYNP2r), EC 2.4.2.2, 2.4.2.3
   phosphate + uridine <-> alpha-D-ribose 1-phosphate(2-) + uracil  (cytosol)
   Genes: BPCIENNM_00207

38. purine-nucleoside phosphorylase (Adenosine) (PUNP1), EC 2.4.2.1
   adenosine + phosphate <-> adenine + alpha-D-ribose 1-phosphate(2-)  (cytosol)
   Genes: BPCIENNM_04382

39. adenine phosphoribosyltransferase (ADPT), EC 2.4.2.7, 2.4.2.8
   adenine + 5-O-phosphonato-alpha-D-ribofuranosyl diphosphate(5-) -> adenosine 5'-monophosphate(2-) + diphosphate(3-)  (cytosol)
   Genes: BPCIENNM_03886

40. 5'-nucleotidase (AMP) (NTD7), EC 3.1.3.5
   adenosine 5'-monophosphate(2-) + H2O -> adenosine + phosphate  (cytosol)
   Genes: BPCIENNM_01241 or BPCIENNM_04825 or BPCIENNM_00476 or BPCIENNM_03660

41. adenosine kinase (ADNK1), EC 2.7.1.20, 2.7.1.74
   adenosine + ATP(4-) -> ADP(3-) + adenosine 5'-monophosphate(2-) + hydron  (cytosol)
   Genes: BPCIENNM_03881

42. AMP nucleosidase (AMPN), EC 3.2.2.4
   adenosine 5'-monophosphate(2-) + H2O -> adenine + D-ribofuranose 5-phosphate(2-)  (cytosol)
   Genes: BPCIENNM_02094

43. deoxycytidine deaminase (DCYTD), EC 3.5.4.5
   2'-deoxycytidine + H2O + hydron -> 2'-deoxyuridine + ammonium  (cytosol)
   Genes: BPCIENNM_01855

44. deoxyuridine kinase (ATP:Deoxyuridine) (DURIK1), EC 2.7.1.145, 2.7.1.21
   ATP(4-) + 2'-deoxyuridine -> ADP(3-) + dUMP(2-) + hydron  (cytosol)
   Genes: BPCIENNM_03015

45. thymidylate synthase (TMDS), EC 2.1.1.45
   dUMP(2-) + (6R)-5,10-methylenetetrahydrofolate(2-) -> dihydrofolate(2-) + dTMP(2-)  (cytosol)
   Genes: BPCIENNM_01156

46. 5'-nucleotidase (dTMP) (NTD5), EC 3.1.3.35, 3.1.3.5, 3.1.3.89
   dTMP(2-) + H2O -> phosphate + thymidine  (cytosol)
   Genes: BPCIENNM_01241 or BPCIENNM_04450 or BPCIENNM_01711 or BPCIENNM_04825

47. thymidine kinase (ATP:thymidine) (TMDK1), EC 2.7.1.145, 2.7.1.21
   ATP(4-) + thymidine -> ADP(3-) + dTMP(2-) + hydron  (cytosol)
   Genes: BPCIENNM_03015

48. dCTP deaminase (DCTPD), EC 3.5.4.13
   dCTP(4-) + H2O + hydron -> dUTP(4-) + ammonium  (cytosol)
   Genes: BPCIENNM_02014

49. dUTP diphosphatase (DUTPDP), EC 3.6.1.-, 3.6.1.23, 3.6.1.9
   dUTP(4-) + H2O -> dUMP(2-) + hydron + diphosphate(3-)  (cytosol)
   Genes: BPCIENNM_00008 or BPCIENNM_01749

50. 5'-nucleotidase (dUMP) (NTD1), EC 3.1.3.5, 3.1.3.89
   dUMP(2-) + H2O -> 2'-deoxyuridine + phosphate  (cytosol)
   Genes: BPCIENNM_01241 or BPCIENNM_04450 or BPCIENNM_01711 or BPCIENNM_04825

51. Cytosine deaminase (CSND), EC 3.5.4.1
   cytosine + H2O + hydron -> ammonium + uracil  (cytosol)
   Genes: BPCIENNM_04014

52. uracil phosphoribosyltransferase (UPPRT), EC 2.4.2.9
   5-O-phosphonato-alpha-D-ribofuranosyl diphosphate(5-) + uracil -> diphosphate(3-) + uridine 5'-monophosphate(2-)  (cytosol)
   Genes: BPCIENNM_01516

53. 5'-nucleotidase (UMP) (NTD2), EC 3.1.3.5
   H2O + uridine 5'-monophosphate(2-) -> phosphate + uridine  (cytosol)
   Genes: BPCIENNM_01241 or BPCIENNM_04450 or BPCIENNM_03660

54. uridine kinase (GTP:Uridine) (URIK2), EC 2.7.1.48
   GTP(4-) + uridine -> GDP(3-) + hydron + uridine 5'-monophosphate(2-)  (cytosol)
   Genes: BPCIENNM_02013

55. Pyruvate Kinase (Anaerobic, GTP forming) (PYK3), EC 2.7.1.40
   GDP(3-) + hydron + phosphonatoenolpyruvate -> GTP(4-) + pyruvate  (cytosol)
   Genes: BPCIENNM_02303

56. Nucleoside triphosphate tripolyhydrolase (NTPTP2)
   GTP(4-) + H2O -> guanosine + triphosphate(4-)  (cytosol)
   Genes: BPCIENNM_04207

57. guanosine kinase (GSNK), EC 2.7.1.73
   ATP(4-) + guanosine -> ADP(3-) + guanosine 5'-monophosphate(2-) + hydron  (cytosol)
   Genes: BPCIENNM_03878

58. dihydrouracil dehydrogenase (NAD) (DURADx), EC 1.3.1.1
   5,6-dihydrouracil + NAD(1-) <-> hydron + NADH(2-) + uracil  (cytosol)
   Genes: BPCIENNM_01848 and BPCIENNM_01849

59. 3-aminoacrylate hydrolase (3AMACHYD), EC 3.5.1.-
   (Z)-3-aminoacrylate + H2O + hydron -> 3-oxopropanoate + ammonium  (cytosol)
   Genes: BPCIENNM_03220

60. malonic semialdehyde reductase (MSAR), EC 1.1.1.-, 1.1.1.298
   hydron + 3-oxopropanoate + NADPH(4-) -> 3-hydroxypropionate + NADP(3-)  (cytosol)
   Genes: BPCIENNM_03221 or BPCIENNM_02595

61. Pyruvate Kinase (Anaerobic, CTP forming) (PYK4), EC 2.7.1.40
   CDP(3-) + hydron + phosphonatoenolpyruvate -> CTP(4-) + pyruvate  (cytosol)
   Genes: BPCIENNM_02303

62. Nucleoside triphosphate pyrophosphorylase (ctp) (NTPP4), EC 3.6.1.65, 3.6.1.8, 3.6.1.9
   CTP(4-) + H2O -> cytidine 5'-monophosphate(2-) + hydron + diphosphate(3-)  (cytosol)
   Genes: BPCIENNM_02402 or BPCIENNM_01202

63. 5'-nucleotidase (CMP) (NTD4), EC 3.1.3.5, 3.1.3.91
   cytidine 5'-monophosphate(2-) + H2O -> cytidine + phosphate  (cytosol)
   Genes: BPCIENNM_01241 or BPCIENNM_03660

64. cytidine kinase (ATP) (CYTDK1), EC 2.7.1.213, 2.7.1.48
   ATP(4-) + cytidine -> ADP(3-) + cytidine 5'-monophosphate(2-) + hydron  (cytosol)
   Genes: BPCIENNM_02013

65. CMP nucleosidase (CMPN), EC 3.2.2.10
   cytidine 5'-monophosphate(2-) + H2O -> cytosine + D-ribofuranose 5-phosphate(2-)  (cytosol)

66. Ap4A synthetase (AP4AS), EC 2.7.7
   2 ATP(4-) + hydron -> P(1),P(4)-bis(5'-adenosyl) tetraphosphate(4-) + diphosphate(3-)  (cytosol)
   Genes: BPCIENNM_01081

67. Ap4A hydrolase (AP4AH), EC 3.6.1.41
   P(1),P(4)-bis(5'-adenosyl) tetraphosphate(4-) + H2O -> 2 ADP(3-) + 2 hydron  (cytosol)
   Genes: BPCIENNM_04313

68. Pyruvate Kinase (Anaerobic, UTP forming) (PYK2), EC 2.7.1.40
   hydron + phosphonatoenolpyruvate + UDP(3-) -> pyruvate + UTP(4-)  (cytosol)
   Genes: BPCIENNM_02303

69. Nucleoside triphosphate pyrophosphorylase (utp) (NTPP8), EC 3.6.1.8, 3.6.1.9
   H2O + UTP(4-) -> hydron + diphosphate(3-) + uridine 5'-monophosphate(2-)  (cytosol)
   Genes: BPCIENNM_01202 or BPCIENNM_00616

70. Pyruvate Kinase (Anaerobic, dTTP forming) (PYK6)
   dTDP(3-) + hydron + phosphonatoenolpyruvate -> dTTP(4-) + pyruvate  (cytosol)
   Genes: BPCIENNM_02303

71. Nucleoside triphosphate pyrophosphorylase (dttp) (NTPP7), EC 3.6.1.19, 3.6.1.9
   dTTP(4-) + H2O -> dTMP(2-) + hydron + diphosphate(3-)  (cytosol)
   Genes: BPCIENNM_01202 or BPCIENNM_01749 or BPCIENNM_00616

72. pyrimidine oxygenase (PYROX)
   hydron + NADH(2-) + dioxygen + uracil -> NAD(1-) + ureidoperacrylic acid  (cytosol)
   Genes: BPCIENNM_03222 and BPCIENNM_03217

73. xanthine dehydrogenase (XAND), EC 1.17.1.4
   H2O + NAD(1-) + 7H-xanthine -> hydron + NADH(2-) + 7H-purine-2,6,8-triol  (cytosol)
   Genes: BPCIENNM_01105 and BPCIENNM_01104 and BPCIENNM_01103

74. dATP amine hydrolysis (spontaneous) (DATPHs)
   dATP(4-) + H2O + hydron -> dITP(4-) + ammonium  (cytosol)
   Genes: none (spontaneous)

75. Nucleoside triphosphate pyrophosphorylase (ditp) (NTPP10), EC 3.6.1.-, 3.6.1.66
   dITP(4-) + H2O -> 2'-deoxyinosine 5'-phosphate(2-) + hydron + diphosphate(3-)  (cytosol)
   Genes: BPCIENNM_01006

76. 5'-nucleotidase (dIMP) (NTD12)
   2'-deoxyinosine 5'-phosphate(2-) + H2O -> 2'-deoxyinosine + phosphate  (cytosol)
   Genes: BPCIENNM_01241 or BPCIENNM_01711 or BPCIENNM_00476 or BPCIENNM_04825

77. ATP amine hydrolysis (spontaneous) (ATPHs), EC 3.5.4.17, 3.5.4.18
   ATP(4-) + H2O + hydron -> ITP(4-) + ammonium  (cytosol)
   Genes: none (spontaneous)

78. nucleoside-triphosphatase (ITP) (NTP10), EC 3.6.1, 3.6.1.5
   H2O + ITP(4-) -> hydron + IDP(3-) + phosphate  (cytosol)
   Genes: BPCIENNM_04649 or BPCIENNM_04372

79. GTP amine hydrolysis (spontaneous) (GTPHs)
   GTP(4-) + H2O + hydron -> ammonium + XTP(4-)  (cytosol)
   Genes: none (spontaneous)

80. nucleoside-triphosphatase (XTP) (NTP12), EC 3.6.1
   H2O + XTP(4-) -> hydron + phosphate + XDP(3-)  (cytosol)
   Genes: BPCIENNM_04372

81. carbamate deaminase (CBMD), EC 3.5.1.110, 4.2.1.104
   carbamate + 2 hydron -> CO2 + ammonium  (cytosol)
   Genes: none (spontaneous)

82. nucleoside-triphosphatase (dITP) (NTP11)
   dITP(4-) + H2O -> 2'-deoxyinosine 5'-diphosphate(3-) + hydron + phosphate  (cytosol)
   Genes: BPCIENNM_04372

83. peroxyaminoacrylate reductase (POAACR)
   NADH(2-) + (Z)-3-aminoperacrylic acid -> (Z)-3-aminoacrylate + H2O + NAD(1-)  (cytosol)
   Genes: BPCIENNM_03219

84. peroxyureidoacrylate hydrolase (URACPAH), EC 3.5.1.110
   H2O + ureidoperacrylic acid -> carbamate + hydron + (Z)-3-aminoperacrylic acid  (cytosol)
   Genes: BPCIENNM_03218

85. nucleoside-triphosphatase (CTP) (NTP5), EC 3.6.1.15, 3.6.1.5
   CTP(4-) + H2O -> CDP(3-) + hydron + phosphate  (cytosol)
   Genes: BPCIENNM_04649

86. nucleoside-diphosphatase (CDP) (CDPPH), EC 3.6.1.5, 3.6.1.6
   CDP(3-) + H2O -> cytidine 5'-monophosphate(2-) + hydron + phosphate  (cytosol)
   Genes: BPCIENNM_05024

87. nucleoside-triphosphatase (GTP) (NTP3), EC 3.6.1.15, 3.6.1.5, 3.6.5.1
   GTP(4-) + H2O -> GDP(3-) + hydron + phosphate  (cytosol)
   Genes: BPCIENNM_04649 or BPCIENNM_04484 or BPCIENNM_01261 or BPCIENNM_01055 or BPCIENNM_01821 or BPCIENNM_04995 or BPCIENNM_04637

88. diguanylate cyclase (DGUNC)
   2 GTP(4-) -> c-di-GMP(2-) + 2 diphosphate(3-)  (cytosol)
   Genes: BPCIENNM_02850 or BPCIENNM_02367 or BPCIENNM_02599 or BPCIENNM_03204 or BPCIENNM_02655 or (BPCIENNM_02010 and BPCIENNM_02012 and BPCIENNM_03971 and BPCIENNM_02189)

89. purine-nucleoside phosphorylase (Xanthosine) (PUNP7), EC 2.4.2.-, 2.4.2.1
   phosphate + xanthosine <-> alpha-D-ribose 1-phosphate(2-) + 7H-xanthine  (cytosol)
   Genes: GAP

90. xanthine phosphoribosyltransferase (XPPT), EC 2.4.2.22, 2.4.2.8
   5-O-phosphonato-alpha-D-ribofuranosyl diphosphate(5-) + 7H-xanthine -> diphosphate(3-) + 5'-xanthylate(2-)  (cytosol)
   Genes: BPCIENNM_04099

91. 5'-nucleotidase (XMP) (NTD10), EC 3.1.3.5
   H2O + 5'-xanthylate(2-) -> phosphate + xanthosine  (cytosol)
   Genes: BPCIENNM_01241

92. Xanthosine hydrolase (XTSNH), EC 3.2.2.1
   H2O + xanthosine -> D-ribofuranose + 7H-xanthine  (cytosol)
   Genes: BPCIENNM_04335

93. Inosine hydrolase (INSH), EC 3.2.2.1, 3.2.2.2, 3.2.2.8
   H2O + inosine -> hypoxanthine + D-ribofuranose  (cytosol)
   Genes: BPCIENNM_04335

94. Nucleoside triphosphate pyrophosphorylase (dctp) (NTPP3), EC 3.6.1.12, 3.6.1.65, 3.6.1.9
   dCTP(4-) + H2O -> 2'-deoxycytosine 5'-monophosphate(2-) + hydron + diphosphate(3-)  (cytosol)
   Genes: BPCIENNM_01749 or BPCIENNM_01202 or BPCIENNM_02402

95. 5'-nucleotidase (dCMP) (NTD3), EC 3.1.3.5, 3.1.3.89
   2'-deoxycytosine 5'-monophosphate(2-) + H2O -> 2'-deoxycytidine + phosphate  (cytosol)
   Genes: BPCIENNM_01241 or BPCIENNM_01711 or BPCIENNM_04825

96. nucleoside-diphosphatase (UDP) (NDP7), EC 3.1.3.2, 3.6.1.5, 3.6.1.6
   H2O + UDP(3-) -> hydron + phosphate + uridine 5'-monophosphate(2-)  (cytosol)
   Genes: BPCIENNM_05024

97. Nucleoside triphosphate pyrophosphorylase (datp) (NTPP5), EC 3.6.1.19, 3.6.1.9
   dATP(4-) + H2O -> 2'-deoxyadenosine 5'-monophosphate(2-) + hydron + diphosphate(3-)  (cytosol)
   Genes: BPCIENNM_02276 or BPCIENNM_01202

98. 5'-nucleotidase (dAMP) (NTD6), EC 3.1.3.5, 3.1.3.89
   2'-deoxyadenosine 5'-monophosphate(2-) + H2O -> 2'-deoxyadenosine + phosphate  (cytosol)
   Genes: BPCIENNM_01241 or BPCIENNM_01711 or BPCIENNM_04825

99. Nucleoside triphosphate pyrophosphorylase (dgtp) (NTPP1), EC 3.6.1.-, 3.6.1.19, 3.6.1.9
   dGTP(4-) + H2O -> 2'-deoxyguanosine 5'-monophosphate(2-) + hydron + diphosphate(3-)  (cytosol)
   Genes: BPCIENNM_04266 or BPCIENNM_01202

100. 5'-nucleotidase (dGMP) (NTD8), EC 3.1.3.5, 3.1.3.89
   2'-deoxyguanosine 5'-monophosphate(2-) + H2O -> 2'-deoxyguanosine + phosphate  (cytosol)
   Genes: BPCIENNM_01241 or BPCIENNM_01711 or BPCIENNM_00476 or BPCIENNM_04825

101. Nucleoside triphosphate tripolyhydrolase (NTPTP1), EC 3.1.5.1
   dGTP(4-) + H2O -> 2'-deoxyguanosine + triphosphate(4-)  (cytosol)
   Genes: BPCIENNM_04207

102. Nucleoside triphosphate pyrophosphorylase (atp) (NTPP6), EC 3.6.1.8, 3.6.1.9
   ATP(4-) + H2O -> adenosine 5'-monophosphate(2-) + hydron + diphosphate(3-)  (cytosol)
   Genes: BPCIENNM_01202 or BPCIENNM_03383

103. adenylate cyclase (ADNCYC), EC 4.6.1.1
   ATP(4-) -> 3',5'-cyclic AMP(1-) + diphosphate(3-)  (cytosol)
   Genes: BPCIENNM_00174

104. 3',5'-cyclic-nucleotide phosphodiesterase (PDE1), EC 3.1.4.17, 3.1.4.53
   3',5'-cyclic AMP(1-) + H2O -> adenosine 5'-monophosphate(2-) + hydron  (cytosol)
   Genes: BPCIENNM_02656 or BPCIENNM_00869

105. Gp4G hydrolase (GP4GH)
   P(1),P(4)-bis(5'-guanosyl) tetraphosphate(4-) + H2O -> 2 GDP(3-) + 2 hydron  (cytosol)
   Genes: BPCIENNM_04313

106. nucleoside-triphosphatase (GTP) (periplasm) (NTP3pp), EC 3.6.1.15, 3.6.1.5, 3.6.5.1
   GTP(4-) + H2O -> GDP(3-) + hydron + phosphate  (periplasm)
   Genes: BPCIENNM_03248

107. 5'-nucleotidase (dGMP) (NTD8pp), EC 3.1.3.5, 3.1.3.89
   2'-deoxyguanosine 5'-monophosphate(2-) + H2O -> 2'-deoxyguanosine + phosphate  (periplasm)
   Genes: BPCIENNM_04763 or BPCIENNM_03875

108. 2',3'-cyclic-nucleotide phosphodiesterase (UMP) (periplasm) (23PDE2pp), EC 3.1.4.16
   2',3'-cyclic UMP(1-) + H2O -> 3'-UMP(2-) + hydron  (periplasm)
   Genes: BPCIENNM_04589

109. 3'-nucleotidase (UMP) (periplasm) (3NTD2pp), EC 3.1.3.6
   3'-UMP(2-) + H2O -> phosphate + uridine  (periplasm)
   Genes: BPCIENNM_04589 or BPCIENNM_03973

110. 2',3'-cyclic-nucleotide phosphodiesterase (CMP) (periplasm) (23PDE4pp), EC 3.1.4.16
   2',3'-cyclic CMP(1-) + H2O -> 3'-CMP(2-) + hydron  (periplasm)
   Genes: BPCIENNM_04589

111. 3'-nucleotidase (CMP) (periplasm) (3NTD4pp), EC 3.1.3.6
   3'-CMP(2-) + H2O -> cytidine + phosphate  (periplasm)
   Genes: BPCIENNM_04589 or BPCIENNM_03973 or BPCIENNM_03973

112. 2',3'-cyclic-nucleotide phosphodiesterase (GMP) (periplasm) (23PDE9pp), EC 3.1.4.16
   2',3'-cyclic GMP(1-) + H2O -> guanosine 3'-monophosphate(2-) + hydron  (periplasm)
   Genes: BPCIENNM_04589

113. 3'-nucleotidase (GMP) (periplasm) (3NTD9pp), EC 3.1.3.6
   guanosine 3'-monophosphate(2-) + H2O -> guanosine + phosphate  (periplasm)
   Genes: BPCIENNM_04589 or BPCIENNM_03973

114. 5'-nucleotidase (XMP) (NTD10pp), EC 3.1.3.5
   H2O + 5'-xanthylate(2-) -> phosphate + xanthosine  (periplasm)
   Genes: BPCIENNM_04763 or BPCIENNM_03875

115. 5'-nucleotidase (dUMP) (NTD1pp), EC 3.1.3.5, 3.1.3.89
   dUMP(2-) + H2O -> 2'-deoxyuridine + phosphate  (periplasm)
   Genes: BPCIENNM_03875 or BPCIENNM_04763

116. 5'-nucleotidase (UMP) (NTD2pp), EC 3.1.3.5
   H2O + uridine 5'-monophosphate(2-) -> phosphate + uridine  (periplasm)
   Genes: BPCIENNM_04763 or BPCIENNM_03875 or BPCIENNM_03973

117. 5'-nucleotidase (dCMP) (NTD3pp), EC 3.1.3.5, 3.1.3.89
   2'-deoxycytosine 5'-monophosphate(2-) + H2O -> 2'-deoxycytidine + phosphate  (periplasm)
   Genes: BPCIENNM_03875 or BPCIENNM_04763

118. 5'-nucleotidase (CMP) (NTD4pp), EC 3.1.3.5, 3.1.3.91
   cytidine 5'-monophosphate(2-) + H2O -> cytidine + phosphate  (periplasm)
   Genes: BPCIENNM_03875 or BPCIENNM_04763 or BPCIENNM_03973

119. 5'-nucleotidase (dTMP) (NTD5pp), EC 3.1.3.35, 3.1.3.5, 3.1.3.89
   dTMP(2-) + H2O -> phosphate + thymidine  (periplasm)
   Genes: BPCIENNM_04763 or BPCIENNM_03875

120. 5'-nucleotidase (dAMP) (NTD6pp), EC 3.1.3.5, 3.1.3.89
   2'-deoxyadenosine 5'-monophosphate(2-) + H2O -> 2'-deoxyadenosine + phosphate  (periplasm)
   Genes: BPCIENNM_03875 or BPCIENNM_04763

121. 5'-nucleotidase (AMP) (NTD7pp), EC 3.1.3.5
   adenosine 5'-monophosphate(2-) + H2O -> adenosine + phosphate  (periplasm)
   Genes: BPCIENNM_03875 or BPCIENNM_04763 or BPCIENNM_03973

122. 5'-nucleotidase (GMP) (NTD9pp), EC 3.1.3.5
   guanosine 5'-monophosphate(2-) + H2O -> guanosine + phosphate  (periplasm)
   Genes: BPCIENNM_03875 or BPCIENNM_04763 or BPCIENNM_03973

123. 5'-nucleotidase (dIMP) (periplasm) (NTD12pp)
   2'-deoxyinosine 5'-phosphate(2-) + H2O -> 2'-deoxyinosine + phosphate  (periplasm)
   Genes: BPCIENNM_03875 or BPCIENNM_04763

124. 2',3'-cyclic-nucleotide phosphodiesterase (AMP) (periplasm) (23PDE7pp), EC 3.1.4.16
   2',3'-cyclic AMP(1-) + H2O -> 3'-AMP(2-) + hydron  (periplasm)
   Genes: BPCIENNM_04589

125. 3'-nucleotidase (AMP) (periplasm) (3NTD7pp), EC 3.1.3.6
   3'-AMP(2-) + H2O -> adenosine + phosphate  (periplasm)
   Genes: BPCIENNM_04589 or BPCIENNM_03973

126. 5'-nucleotidase (IMP) (NTD11pp), EC 3.1.3.5, 3.1.3.99
   H2O + IMP(2-) -> inosine + phosphate  (periplasm)
   Genes: BPCIENNM_03875 or BPCIENNM_04763

127. 3',5'-cyclic-nucleotide phosphodiesterase (PDE4), EC 3.1.4.17, 3.1.4.35
   3',5'-cyclic GMP(1-) + H2O -> guanosine 5'-monophosphate(2-) + hydron  (cytosol)
   Genes: BPCIENNM_02656

128. linear diguanylate phosphodiesterase (LDGUNPD)
   pGpG(3-) + H2O -> 2 guanosine 5'-monophosphate(2-) + hydron  (cytosol)
   Genes: BPCIENNM_02907

Genes: BPCIENNM_04099, BPCIENNM_04242, BPCIENNM_03881, BPCIENNM_01495, BPCIENNM_00207, BPCIENNM_03097, BPCIENNM_05024, BPCIENNM_04384, BPCIENNM_04266, BPCIENNM_01202, BPCIENNM_02013, BPCIENNM_04207, BPCIENNM_04382, BPCIENNM_01156, BPCIENNM_03015, BPCIENNM_03878, BPCIENNM_01241, BPCIENNM_04450, BPCIENNM_03660, BPCIENNM_01711, BPCIENNM_04825, BPCIENNM_03378, BPCIENNM_04198, BPCIENNM_01516, BPCIENNM_00476, BPCIENNM_03886, BPCIENNM_02543, BPCIENNM_00036, BPCIENNM_00016, BPCIENNM_03135, BPCIENNM_02094, BPCIENNM_01749, BPCIENNM_02402, BPCIENNM_03383, BPCIENNM_00616, BPCIENNM_01855, BPCIENNM_02014, BPCIENNM_04014, BPCIENNM_03693, BPCIENNM_04313, BPCIENNM_00174, BPCIENNM_04649, BPCIENNM_04484, BPCIENNM_01261, BPCIENNM_01055, BPCIENNM_01821, BPCIENNM_04995, BPCIENNM_04637, BPCIENNM_03248, BPCIENNM_04763, BPCIENNM_03875, BPCIENNM_04589, BPCIENNM_03973, BPCIENNM_01006, BPCIENNM_04335, BPCIENNM_02276, BPCIENNM_01105, BPCIENNM_01104, BPCIENNM_01103, BPCIENNM_00008, BPCIENNM_02656, BPCIENNM_00869, BPCIENNM_04372, BPCIENNM_01848, BPCIENNM_01849, BPCIENNM_02850, BPCIENNM_02367, BPCIENNM_02599, BPCIENNM_03204, BPCIENNM_02655, BPCIENNM_02010, BPCIENNM_02012, BPCIENNM_03971, BPCIENNM_02189, BPCIENNM_03220, BPCIENNM_02907, BPCIENNM_03221, BPCIENNM_02595, BPCIENNM_02303, BPCIENNM_03218, BPCIENNM_01081, BPCIENNM_03219, BPCIENNM_03222, BPCIENNM_03217, GAP